One subsystem of SRR9220478.asm1 (Gibbons-Lab/2021_microbiome_course_data), a genome-scale metabolic model of an organism or community that the file does not name: 19 reactions and 27 genes.
The model file names no subsystems; reactions are grouped by the subsystem or pathway that their identifiers have in BiGG, VMH, KEGG or MetaCyc, so a group may be only a fragment of its pathway.

1. AADb
   Acetate + ATP <=> Acetyl-adenylate + Diphosphate  (cytosol)
   Genes: k141_48_9

2. AADa
   Acetyl-adenylate + CoA <=> Acetyl-CoA + AMP  (cytosol)
   Genes: k141_48_9

3. Acetaldehyde dehydrogenase (acetylating), EC 1.2.1.10
   Acetaldehyde + CoA + NAD+ <=> Acetyl-CoA + H+ + NADH  (cytosol)
   Genes: k141_27_32

4. Phosphotransacetylase, EC 2.3.1.8
   Acetyl-CoA + Phosphate <=> Acetyl phosphate + CoA  (cytosol)
   Genes: k141_6_6

5. Acetate kinase, EC 2.7.2.1, 2.7.2.15
   Acetate + ATP <=> Acetyl phosphate + ADP  (cytosol)
   Genes: k141_44_3

6. 2-alpha-Hydroxyethylthiamine diphosphate lipoamide
   Hydroxy ethyl Thiamin diphosphate + Lipoamide <=> S-Acetyldihydrolipoamide + Thiamine diphosphate  (cytosol)
   Genes: k141_34_48 or (k141_34_47 and k141_34_48)

7. Acetyl-CoA synthetase, EC 6.2.1.1
   Acetate + ATP + CoA => Acetyl-CoA + AMP + Diphosphate  (cytosol)
   Genes: k141_46_10 or k141_48_9

8. Aldose reductase (acetol)
   Acetol cytosol + H+ + NADPH => (S)-Propane-1,2-diol + NADP+  (cytosol)
   Genes: k141_27_32 or k141_40_47 or k141_41_53

9. L LACD
   2 Ferricytochrome c C42H52FeN8O6S2 + L-Lactate => 2 Ferrocytochrome c C42H53FeN8O6S2 + Pyruvate  (cytosol)
   Genes: k141_8_88

10. D-lactate dehydrogenase, EC 1.1.1.28
   D-Lactate + NAD+ <=> H+ + NADH + Pyruvate  (cytosol)
   Genes: k141_41_13

11. Pyruvate formate lyase, EC 2.3.1.54
   CoA + Pyruvate => Acetyl-CoA + Formate  (cytosol)
   Genes: k141_41_131 or k141_41_132 or (k141_41_131 and k141_41_132)

12. Pyruvate flavodoxin oxidoreductase, EC 1.2.7.-, 1.2.7.1
   CoA + Flavodoxin (oxidized) - obsolete + H+ + Pyruvate => Acetyl-CoA + CO2 + Flavodoxin (reduced) - obsolete  (cytosol)
   Genes: k141_37_306

13. Pyruvate oxidase
   H+ + O2 + Phosphate + Pyruvate => Acetyl phosphate + CO2 + Hydrogen peroxide  (cytosol)
   Genes: k141_10_161

14. Lactate racemase, EC 5.1.2.1
   L-Lactate <=> D-Lactate  (cytosol)
   Genes: k141_19_123

15. Sodium transport out via ABC system, EC 3.6.3.15, 3.6.3.7
   ATP [cytosol] + H2O [cytosol] + Sodium [cytosol] => ADP [cytosol] + H+ [cytosol] + Sodium [extracellular space] + Phosphate [cytosol]
   Genes: k141_8_101 or (k141_8_106 and k141_8_109 and k141_8_110 and k141_8_111 and k141_8_112)

16. Alcohol dehydrogenase  reverse rxn  acetaldehyde   ethanol, EC 1.1.1.1, 1.1.1.71
   Acetaldehyde + H+ + NADH <=> Ethanol + NAD+  (cytosol)
   Genes: k141_27_66 or k141_6_24

17. Alcohol dehydrogenase (ethanol), EC 1.1.1.1, 1.1.1.71
   Ethanol + NAD+ <=> Acetaldehyde + H+ + NADH  (cytosol)
   Genes: k141_27_32 or k141_45_31

18. MLG
   Reduced glutathione + H+ + Methylglyoxal => S-lactoyl-glutathione  (cytosol)
   Genes: k141_8_114

19. SLGH
   H2O + S-lactoyl-glutathione => Reduced glutathione + 2 H+ + D-Lactate  (cytosol)
   Genes: k141_26_32

Subsystem: Pyruvate metabolism